Alanine and Aspartate Metabolism in an organism or community that the file does not name
Subsystem of YH_bin_36_pep (JianfengLiu1/Biohydrogen_GEMs_iMeta), a genome-scale metabolic model of an organism or community that the file does not name. It holds 5 reactions and 7 genes.
The model file names no subsystems; reactions are grouped by the subsystem or pathway that their identifiers have in BiGG, VMH, KEGG or MetaCyc, so a group may be only a fragment of its pathway.

- L-Alanine <=> D-Alanine in the cytosol. Alanine racemase (EC 5.1.1.1), encoded by YH_bin_36_GM000540 or YH_bin_36_GM002056.
- L-Asparagine + H2O => L-Aspartate + Ammonium in the cytosol. L-asparaginase (EC 3.5.1.1, 3.5.1.38, 3.5.5.4), encoded by YH_bin_36_GM000194.
- L-Aspartate + ATP + L-Glutamine + H2O => AMP + L-Asparagine + L-Glutamate + H+ + Diphosphate in the cytosol. Asparagine synthase (glutamine-hydrolysing) (EC 6.3.5.4), encoded by YH_bin_36_GM000194.
- 2-Oxoglutarate + L-Aspartate <=> L-Glutamate + Oxaloacetate in the cytosol. Aspartate transaminase (EC 2.6.1.1), encoded by YH_bin_36_GM000246 or YH_bin_36_GM001541 or YH_bin_36_GM002148.
- L-Aspartate => Fumarate + Ammonium in the cytosol. L-aspartase (EC 4.3.1.1), encoded by YH_bin_36_GM001095.

Genes: YH_bin_36_GM000540, YH_bin_36_GM002056, YH_bin_36_GM000194, YH_bin_36_GM001095, YH_bin_36_GM000246, YH_bin_36_GM001541, YH_bin_36_GM002148